AGORA2 Escherichia coli 97 0264: Pyrimidine synthesis
Organism: Escherichia coli 97 0264
23 reactions and 21 genes.

- 2 ATP + L-glutamine + Water + Bicarbonate -> 2 ADP + Carbamoyl phosphate + L-glutamate + 2 proton + hydrogenphosphate in the cytosol. Carbamoyl-Phosphate Synthase (Glutamine-Hydrolysing) (EC 6.3.5.5), encoded by 869676.4.4323_1.peg or 869676.4.4324_4.peg. Rhea 18636; KEGG R00575; MetaNetX MNXR96485.
- L-aspartate + Carbamoyl phosphate -> N-Carbamoyl-L-aspartate + proton + hydrogenphosphate in the cytosol. aspartate carbamoyltransferase (EC 2.1.3.2), encoded by 869676.4.4589_5.peg. Rhea 20016; KEGG R01397; MetaNetX MNXR96080.
- (S)-dihydroorotate + Water <-> N-Carbamoyl-L-aspartate + proton in the cytosol. Dihydroorotase (EC 3.5.2.3), encoded by 869676.4.804_6.peg. Rhea 24299; KEGG R01993; MetaNetX MNXR97428.
- ATP + L-glutamine + Water + UTP -> ADP + CTP + L-glutamate + 2 proton + hydrogenphosphate in the cytosol. CTP Synthase (Glutamine) (EC 6.3.4.2), encoded by 869676.4.1131_19.peg. Rhea 26429; KEGG R00573; MetaNetX MNXR96945.
- (S)-dihydroorotate + Ubiquinone-8 -> Orotate + Ubiquinol-8 in the cytosol. dihydoorotic acid dehydrogenase (quinone8) (EC 1.3.5.2), encoded by 869676.4.681_7.peg. MetaNetX MNXR68704.
- Orotate + 5-Phospho-alpha-D-ribose 1-diphosphate -> Orotidine 5-phosphate + Diphosphate in the cytosol. Orotidine-5-phosphate pyrophosphate phosphoribosyltransferase (EC 2.4.2.10), encoded by 869676.4.2140_13.peg. MetaNetX MNXR69599.
- proton + Orotidine 5-phosphate -> Carbon dioxide + UMP in the cytosol. Orotidine-5-Phosphate Decarboxylase (EC 4.1.1.23), encoded by 869676.4.3619_14.peg. Rhea 11599; KEGG R00965; MetaNetX MNXR102190.
- (S)-dihydroorotate + Menaquinone 8 -> Menaquinol 8 + Orotate in the cytosol. dihydroorotic acid (menaquinone-8) (EC 1.3.5.2), encoded by 869676.4.681_7.peg. MetaNetX MNXR26702.
- ATP + Uridine -> ADP + proton + UMP in the cytosol. Uridine Kinase (ATP:Uridine) (EC 2.7.1.213, 2.7.1.48), encoded by EC970264_RS03115 or WP_001295424.1 or (EC970264_RS20860 or WP_000808376.1). KEGG R00964; MetaNetX MNXR105162.
- Cytidine + dCTP -> CMP + dCDP + proton in the cytosol. cytidine kinase (dCTP:Cytidine) (EC 2.7.1.48), encoded by EC970264_RS03115 or (WP_000808376.1 or EC970264_RS20860). MetaNetX MNXR73903.
- Cytidine + dUTP -> CMP + dUDP + proton in the cytosol. cytidine kinase (dUTP:Cytidine) (EC 2.7.1.48), encoded by EC970264_RS03115 or (WP_000808376.1 or EC970264_RS20860). MetaNetX MNXR73904.
- Cytidine + dATP -> CMP + dADP + proton in the cytosol. cytidine kinase (dATP:Cytidine) (EC 2.7.1.48), encoded by EC970264_RS03115 or (EC970264_RS20860 or WP_000808376.1). MetaNetX MNXR59265.
- Cytidine + dGTP -> CMP + dGDP + proton in the cytosol. cytidine kinase (dGTP:Cytidine) (EC 2.7.1.48), encoded by EC970264_RS03115 or (EC970264_RS20860 or WP_000808376.1). MetaNetX MNXR73843.
- Cytidine + dTTP -> CMP + dTDP + proton in the cytosol. cytidine kinase (dTTP:Cytidine) (EC 2.7.1.48), encoded by EC970264_RS03115 or (WP_000808376.1 or EC970264_RS20860). MetaNetX MNXR73844.
- GTP + Uridine -> GDP + proton + UMP in the cytosol. uridine kinase (GTP:Uridine) (EC 2.7.1.48), encoded by EC970264_RS03115 or WP_001295424.1 or (WP_000808376.1 or EC970264_RS20860). KEGG R00968; MetaNetX MNXR105163.
- ITP(3-) + Uridine -> proton + IDP(3-) + UMP in the cytosol. uridine kinase (ITP:Uridine) (EC 2.7.1.48), encoded by EC970264_RS03115 or WP_001295424.1 or (EC970264_RS20860 or WP_000808376.1). KEGG R00970; MetaNetX MNXR105164.
- Uridine + UTP -> proton + UDP + UMP in the cytosol. uridine kinase (UTP:Uridine) (EC 2.7.1.48), encoded by EC970264_RS03115 or (WP_000808376.1 or EC970264_RS20860). MetaNetX MNXR73712.
- dCTP + Uridine -> dCDP + proton + UMP in the cytosol. uridine kinase (dCTP:Uridine) (EC 2.7.1.48), encoded by EC970264_RS03115 or (EC970264_RS20860 or WP_000808376.1). MetaNetX MNXR73895.
- dUTP + Uridine -> dUDP + proton + UMP in the cytosol. uridine kinase (dUTP:Uridine) (EC 2.7.1.48), encoded by EC970264_RS03115 or (EC970264_RS20860 or WP_000808376.1). MetaNetX MNXR73896.
- dATP + Uridine -> dADP + proton + UMP in the cytosol. uridine kinase (dATP:Uridine) (EC 2.7.1.48), encoded by EC970264_RS03115 or (EC970264_RS20860 or WP_000808376.1). MetaNetX MNXR59266.
- dGTP + Uridine -> dGDP + proton + UMP in the cytosol. uridine kinase (dGTP:Uridine) (EC 2.7.1.48), encoded by EC970264_RS03115 or (EC970264_RS20860 or WP_000808376.1). MetaNetX MNXR73814.
- dTTP + Uridine -> dTDP + proton + UMP in the cytosol. uridine kinase (dTTP:Uridine) (EC 2.7.1.48), encoded by EC970264_RS03115 or (WP_000808376.1 or EC970264_RS20860). MetaNetX MNXR73845.
- alpha-D-Ribose 5-phosphate + uracil <-> Water + Pseudouridine 5-phosphate in the cytosol. yUMP synthetase (EC 4.2.1.70), encoded by (EC970264_RS01885 and EC970264_RS18335) or ((EC970264_RS08290 or WP_000846343.1) and EC970264_RS22070 and EC970264_RS02525 and EC970264_RS23955 and EC970264_RS07160 and EC970264_RS07735). MetaNetX MNXR70083.